Model Exported from COBRA Toolbox (hongzhonglu/yeast_GEM_multi_omics_analysis): genome-scale metabolic model of Saccharomyces cerevisiae S288C
File BY4741_Stressed_1784042160_C50_BY40.xml in the GitHub repository hongzhonglu/yeast_GEM_multi_omics_analysis.

The model has 2357 reactions, 2220 metabolites and 701 genes. Metabolites by compartment: cytoplasm 2220.

Subsystems (reactions, genes):
- Exchange reaction: 273, 0
- Transport [c, e]: 189, 76
- SLIME reaction: 188, 0
- Transport [c, m]: 103, 19
- Glycerolipid metabolism: 101, 21
- Transport [erm, lp]: 78, 0
- Sphingolipid metabolism: 72, 6
- Transport [c, erm]: 72, 3
- Glycerophospholipid metabolism: 69, 17
- Inositol phosphate metabolism: 62, 12
- Purine metabolism: 52, 38
- Transport [c, n]: 49, 0
- Transport [ce, erm]: 44, 0
- Transport [er, g]: 40, 0
- Transport [erm, vm]: 40, 0
- Fatty acid degradation: 37, 2
- Pyrimidine metabolism: 36, 22
- Transport [c, lp]: 34, 0
- Transport [c, v]: 31, 10
- Transport [c, ce]: 30, 5
- Transport [erm, mm]: 30, 0
- Transport [c, er]: 27, 3
- Transport [c, p]: 27, 2
- Fatty acid ester pathway: 26, 20
- Arginine and proline metabolism: 25, 17
- tRNA metabolism: 25, 26
- Glycolysis / gluconeogenesis: 24, 39
- Transport [erm, gm]: 24, 0
- Glycine, serine and threonine metabolism: 23, 19
- Fatty acid biosynthesis: 19, 10
- Steroid biosynthesis: 19, 15
- Cysteine and methionine metabolism: 17, 18
- Valine, leucine and isoleucine metabolism: 17, 10
- Citrate cycle (TCA cycle): 17, 25
- Phenylalanine, tyrosine and tryptophan biosynthesis: 16, 13
- Transport [c, mm]: 15, 1
- Tryptophan metabolism: 14, 13
- Transport [c, g]: 14, 2
- Transport [c, vm]: 14, 1
- Starch and sucrose metabolism: 13, 29
- Sulfur metabolism: 13, 12
- Pentose phosphate pathway: 13, 19
- Pyruvate metabolism: 13, 19
- Histidine metabolism: 11, 8
- Complex alcohol metabolism: 11, 11
- Nicotinate and nicotinamide metabolism: 11, 16
- Porphyrin and chlorophyll metabolism: 11, 14
- Alternate carbon metabolism: 11, 4
- Terpenoid backbone biosynthesis: 11, 8
- Alanine, aspartate and glutamate metabolism: 10, 11
- Folate biosynthesis: 10, 8
- Oxidative phosphorylation: 10, 53
- Glutathione metabolism: 10, 19
- Thiamine metabolism: 10, 7
- Dipeptidases: 10, 2
- Riboflavin metabolism: 9, 8
- Lysine metabolism: 9, 13
- Pantothenate and coa biosynthesis: 9, 10
- Tyrosine metabolism: 9, 5
- Growth: 9, 0
- Arginine biosynthesis: 8, 7
- Transport [erm, n]: 8, 0
- Transport [vm, gm]: 8, 0
- Transport [vm, ce]: 8, 0
- N-glycan biosynthesis: 7, 17
- Pentose and glucuronate interconversions: 7, 3
- Glyoxylate and dicarboxylate metabolism: 7, 3
- Fructose and mannose metabolism: 7, 6
- Butanoate metabolism: 6, 5
- Nitrogen metabolism: 6, 2
- Transport [c, gm]: 6, 0
- Ubiquinone and other terpenoid-quinone biosynthesis: 5, 3
- Phenylalanine metabolism: 5, 8
- Galactose metabolism: 5, 2
- Transport [p, m]: 5, 0
- Phosphatidylinositol signaling system: 4, 1
- One carbon pool by folate: 4, 3
- Beta-alanine metabolism: 4, 3
- Amino sugar and nucleotide sugar metabolism: 4, 4
- Transport [erm, er]: 4, 0
- C5-branched dibasic acid metabolism: 3, 2
- Biosynthesis of unsaturated fatty acids: 3, 1
- Transport [m, mm]: 3, 0
- Vitamin b6 metabolism: 2, 1
- Superoxide metabolism: 2, 2
- Ascorbate and aldarate metabolism: 2, 1
- Taurine and hypotaurine metabolism: 2, 0
- Biotin metabolism: 1, 0
- Propanoate metabolism: 1, 0
- Sphingoglycolipid metabolism: 1, 2
- Other: 1, 1
- Insect hormone biosynthesis: 1, 1
- Glycosylphosphatidylinositol (gpi)-anchor biosynthesis: 1, 1

Biomass reaction biomass pseudoreaction: 55.3 ATP + 55.3 H2O + lipid + protein + carbohydrate + RNA + DNA + cofactor + ion => 55.3 ADP + biomass + 55.3 H+ + 55.3 phosphate